GCA_001729785.1 (dienerlab/2026_strain_course): 6-hydroxymethyl-dihydropterin diphosphate biosynthesis IV (Plasmodium)
Organism: an organism or community that the file does not name
7 reactions and 2 genes.

- H2O + GTP -> 2 H+ + Formate + 7,8-Dihydroneopterin 3'-triphosphate in the cytosol. GTP 7,8-8,9-dihydrolase (EC 3.5.4.16), encoded by CP017183_1_2883.
- H2O + Formamidopyrimidine nucleoside triphosphate <-> H+ + Formate + 2,5-Diaminopyrimidine nucleoside triphosphate in the cytosol. formamidopyrimidine nucleoside triphosphate amidohydrolase (EC 3.5.4.16), encoded by CP017183_1_2883.
- 2,5-Diaminopyrimidine nucleoside triphosphate <-> 2,5-Diamino-6-(5'-triphosphoryl-3',4'-trihydroxy-2'-oxopentyl)- amino-4-oxopyrimidine in the cytosol. 2,5-Diaminopyrimidine nucleoside triphosphate mutase (EC 3.5.4.16), encoded by CP017183_1_2883.
- 2,5-Diamino-6-(5'-triphosphoryl-3',4'-trihydroxy-2'-oxopentyl)- amino-4-oxopyrimidine -> H2O + 7,8-Dihydroneopterin 3'-triphosphate in the cytosol. 2-Amino-4-hydroxy-6-(erythro-1,2,3-trihydroxypropyl) dihydropteridine triphosphate hydrolase (EC 3.5.4.16), encoded by CP017183_1_2883.
- H2O + GTP -> H+ + Formamidopyrimidine nucleoside triphosphate in the cytosol. GTP 8,9-hydrolase (EC 3.5.4.16), encoded by CP017183_1_2883.
- ATP + 6-hydroxymethyl dihydropterin -> H+ + AMP + 2-Amino-4-hydroxy-6-hydroxymethyl-7-8-dihydropteridinediphosphate in the cytosol. ATP:2-amino-4-hydroxy-6-hydroxymethyl-7,8-dihydropteridine 6'-pyrophosphotransferase (EC 2.7.6.3), encoded by CP017183_1_756.
- ATP + 2-amino-6-[1-hydroxyethyl]-7-methyl-7,8-dihydropterin -> 2 H+ + AMP + [1-(2-amino-7-methyl-4-oxo-7,8-dihydro-3H-pteridin-6-yl)]ethyl diphosphate in the cytosol. 2-amino-4-hydroxy-6-hydroxymethyldihydropteridine diphosphokinase (EC 2.7.6.3), encoded by CP017183_1_756.